One subsystem of AGORA2 Cutibacterium acnes HL082PA1, a genome-scale metabolic model of Cutibacterium acnes HL082PA1, version 2.01: 14 reactions and 22 genes.

reaction | equation | compartment | EC | gene rule | PMID
Hexosaminidase | N,N-diacetylchitobiose + H2O <=> 2 N-acetyl-D-glucosamine | cytosol | 3.2.1.52 | HMPREF9618_RS10375 or HMPREF9618_RS05615 or HMPREF9618_RS0111465 or WP_002525563.1 | -
CDPglucose 4,6-hydro-lyase | CDPglucose => CDP-4-dehydro-6-deoxy-D-glucose + H2O | cytosol | 4.2.1.45 | HMPREF9618_RS10370 or WP_002516243.1 | -
UDPglucosamine 4-epimerase | UDP-glucosamine <=> UDP-galactosamine | cytosol | - | HMPREF9618_RS07930 | -
UDP-N-Acetylglucosamine Diphosphorylase | N-Acetyl-D-glucosamine 1-phosphate + H+ + UTP => Diphosphate + UDP-N-acetyl-alpha-D-glucosamine(2-) | cytosol | 2.7.7.23 | 765120.3.2077_5_4.peg or 765120.3.219_5_4.peg | -
UDP-N-acetylglucosamine 2-epimerase | UDP-N-acetyl-alpha-D-glucosamine(2-) <=> UDP-N-acetyl-D-mannosamine | cytosol | 5.1.3.14 | HMPREF9618_RS08360 | -
beta-1,4-N-acetylmannosaminyltransferase | UDP-N-acetyl-D-mannosamine + Undecaprenyl diphospho N-acetyl-glucosamine <=> N-Acetyl-beta-D-mannosaminyl-1,4-N-acetyl-D- glucosaminyldiphosphoundecaprenol + H+ + UDP | cytosol | 2.4.1.187 | - | -
UDP-N-acetyl-D-glucosamine 2-epimerase (Hydrolysis) | H2O + UDP-N-acetyl-alpha-D-glucosamine(2-) <=> N-acetyl-D-mannosamine + H+ + UDP | cytosol | 3.2.1.183, 5.1.3.14, 5.1.3.7 | HMPREF9618_RS08360 | -
N-Acetyl-D-mannosamine 6-phosphate hydrolase | N-acetyl-D-mannosamine + phosphate <=> N-acetyl-D-mannosamine 6-phosphate(2-) + H2O | cytosol | - | WP_032496928.1 | -
N-acetylmannosamine 6-phosphate epimerase | N-acetyl-D-mannosamine 6-phosphate(2-) <=> N-acetyl-D-glucosamine 6-phosphate(2-) | cytosol | 5.1.3.9 | WP_002525980.1 or HMPREF9618_RS11125 or HMPREF9618_RS09055 or WP_002518076.1 | -
N-Acetylglucosamine-6-Phosphate Deacetylase | N-acetyl-D-glucosamine 6-phosphate(2-) + H2O => Acetate + D-Glucosamine 6-phosphate | cytosol | 3.5.1.25 | HMPREF9618_RS09900 or WP_002516723.1 | -
Glucosamine-6-Phosphate Deaminase | D-Glucosamine 6-phosphate + H2O => D-Fructose 6-phosphate + Ammonium | cytosol | 3.5.99.6 | HMPREF9618_RS09860 or WP_002513215.1 | -
Glutamine-Fructose-6-Phosphate Transaminase | D-Fructose 6-phosphate + L-glutamine => D-Glucosamine 6-phosphate + L-glutamate | cytosol | 2.6.1.16 | 765120.3.1325.peg | -
UDP-N-Acetylglucosamine 4-Epimerase | UDP-N-acetyl-alpha-D-glucosamine(2-) <=> UDP-N-acetyl-D-galactosamine(2-) | cytosol | 5.1.3.7 | HMPREF9618_RS07930 | -
UDP-N-acetylglucosamine 1-carboxyvinyltransferase (EC 2.5.1.7) | Phosphoenolpyruvate + UDP-N-acetyl-alpha-D-glucosamine(2-) <=> phosphate + UDP-N-acetyl-3-O-(1-carboxyvinyl)-D-glucosamine | cytosol | 2.5.1.7 | HMPREF9618_RS03190 or WP_002517919.1 | -

Genes: HMPREF9618_RS09900, WP_002516723.1, HMPREF9618_RS10375, HMPREF9618_RS05615, HMPREF9618_RS0111465, WP_002525563.1, WP_002525980.1, HMPREF9618_RS11125, HMPREF9618_RS09055, WP_002518076.1, WP_032496928.1, HMPREF9618_RS10370, WP_002516243.1, HMPREF9618_RS07930, HMPREF9618_RS09860, WP_002513215.1, 765120.3.1325.peg, HMPREF9618_RS08360, HMPREF9618_RS03190, WP_002517919.1, 765120.3.2077_5_4.peg, 765120.3.219_5_4.peg

Subsystem: Aminosugar metabolism